GCF_001457615_Pseud (hariszaf/metabolic_toy_model): Membrane Lipid Metabolism
Organism: an organism or community that the file does not name
49 reactions and 32 genes.
The model file names no subsystems; reactions are grouped by the subsystem or pathway that their identifiers have in BiGG, VMH, KEGG or MetaCyc, so a group may be only a fragment of its pathway.

1. Acyl-CoA dehydrogenase (octadecanoyl-CoA)
   FAD + Stearoyl-CoA (n-C18:0CoA) <-> FADH2 + Trans-Octadec-2-enoyl-CoA  (cytosol)
   Genes: NZ_LN831024_1_2165 or NZ_LN831024_1_3429 or NZ_LN831024_1_512 or NZ_LN831024_1_5223 or NZ_LN831024_1_5266

2. 3-cis-2-trans-enoyl-CoA isomerase, EC 5.3.3.8
   Octadecenoyl-CoA (n-C18:1CoA) <-> Trans-Octadec-2-enoyl-CoA  (cytosol)
   Genes: NZ_LN831024_1_1952 or NZ_LN831024_1_5224

3. 3-hydroxyacyl-CoA dehydratase (3-hydroxyoctadecanoyl-CoA), EC 4.2.1.134, 4.2.1.17
   (S)-3-Hydroxyoctadecanoyl-CoA <-> H2O + Trans-Octadec-2-enoyl-CoA  (cytosol)
   Genes: NZ_LN831024_1_1952 or NZ_LN831024_1_2220 or NZ_LN831024_1_5224

4. 3-cis-2-trans-enoyl-CoA isomerase, EC 5.3.3.8
   Tetradecenoyl-CoA (n-C14:1CoA) <-> Trans-Tetradec-2-enoyl-CoA  (cytosol)
   Genes: NZ_LN831024_1_1952 or NZ_LN831024_1_5224

5. Acyl-CoA dehydrogenase (tetradecanoyl-CoA), EC 1.3.3.6, 1.3.8.7, 1.3.8.8, 1.3.8.9, 1.3.99.-, 1.3.99.3
   FAD + Tetradecanoyl-CoA (n-C14:0CoA) <-> FADH2 + Trans-Tetradec-2-enoyl-CoA  (cytosol)
   Genes: NZ_LN831024_1_2165 or NZ_LN831024_1_2454 or NZ_LN831024_1_3429 or NZ_LN831024_1_5223 or NZ_LN831024_1_5266 or NZ_LN831024_1_5442

6. 3-hydroxyacyl-CoA dehydratase (3-hydroxytetradecanoyl-CoA), EC 4.2.1.17, 4.2.1.74
   (S)-3-Hydroxytetradecanoyl-CoA <-> H2O + Trans-Tetradec-2-enoyl-CoA  (cytosol)
   Genes: NZ_LN831024_1_1952 or NZ_LN831024_1_2220 or NZ_LN831024_1_4360 or NZ_LN831024_1_5224 or NZ_LN831024_1_5443

7. 3-cis-2-trans-enoyl-CoA isomerase, EC 5.3.3.8
   Hexadecenoyl-CoA (n-C16:1CoA) <-> Trans-Hexadec-2-enoyl-CoA  (cytosol)
   Genes: NZ_LN831024_1_1952 or NZ_LN831024_1_5224

8. Acyl-CoA dehydrogenase (hexadecanoyl-CoA), EC 1.3.3.6, 1.3.8.7, 1.3.8.8, 1.3.8.9, 1.3.99.-, 1.3.99.3
   FAD + Palmitoyl-CoA (n-C16:0CoA) <-> FADH2 + Trans-Hexadec-2-enoyl-CoA  (cytosol)
   Genes: NZ_LN831024_1_2165 or NZ_LN831024_1_3429 or NZ_LN831024_1_512 or NZ_LN831024_1_5223 or NZ_LN831024_1_5266

9. 3-hydroxyacyl-CoA dehydratase (3-hydroxyhexadecanoyl-CoA), EC 4.2.1.17, 4.2.1.74
   (S)-3-Hydroxyhexadecanoyl-CoA <-> H2O + Trans-Hexadec-2-enoyl-CoA  (cytosol)
   Genes: NZ_LN831024_1_1952 or NZ_LN831024_1_2220 or NZ_LN831024_1_4360 or NZ_LN831024_1_5224

10. 3-hydroxyacyl-CoA dehydratase (3-hydroxybutanoyl-CoA), EC 4.2.1.150, 4.2.1.17, 4.2.1.55
   (S)-3-Hydroxybutanoyl-CoA <-> Crotonoyl-CoA + H2O  (cytosol)
   Genes: NZ_LN831024_1_1952 or NZ_LN831024_1_2220 or NZ_LN831024_1_5224

11. Acyl-CoA dehydrogenase (butanoyl-CoA)
   Crotonoyl-CoA + FADH2 -> Butanoyl-CoA + FAD  (cytosol)
   Genes: NZ_LN831024_1_3429

12. Acetyl-CoA C-acyltransferase (butanoyl-CoA) (r), EC 2.3.1.16, 2.3.1.9
   Acetyl-CoA + Butanoyl-CoA <-> 3-Oxohexanoyl-CoA + CoA  (cytosol)
   Genes: NZ_LN831024_1_1507 or NZ_LN831024_1_2040 or NZ_LN831024_1_3320

13. 3-ketoacyl-CoA thiolase
   3-Oxohexanoyl-CoA + CoA -> Acetyl-CoA + Butanoyl-CoA  (cytosol)
   Genes: NZ_LN831024_1_1953 or NZ_LN831024_1_2040 or NZ_LN831024_1_2451

14. Acetyl-CoA C-acetyltransferase, EC 2.3.1.9
   2 Acetyl-CoA <-> Acetoacetyl-CoA + CoA  (cytosol)
   Genes: NZ_LN831024_1_1020 or NZ_LN831024_1_1369 or NZ_LN831024_1_1507 or NZ_LN831024_1_2040 or NZ_LN831024_1_3046 or NZ_LN831024_1_3320 or NZ_LN831024_1_4092

15. 3-ketoacyl-CoA thiolase, EC 2.3.1.9
   Acetoacetyl-CoA + CoA -> 2 Acetyl-CoA  (cytosol)
   Genes: NZ_LN831024_1_1953 or NZ_LN831024_1_2040 or NZ_LN831024_1_2451

16. Acetyl-CoA C-acyltransferase (hexanoyl-CoA) (r), EC 2.3.1.9
   Acetyl-CoA + Hexanoyl-CoA (n-C6:0CoA) <-> 3-Oxooctanoyl-CoA + CoA  (cytosol)
   Genes: NZ_LN831024_1_1507 or NZ_LN831024_1_2040 or NZ_LN831024_1_3320

17. 3-ketoacyl-CoA thiolase
   3-Oxooctanoyl-CoA + CoA -> Acetyl-CoA + Hexanoyl-CoA (n-C6:0CoA)  (cytosol)
   Genes: NZ_LN831024_1_1953 or NZ_LN831024_1_2040 or NZ_LN831024_1_2451

18. Acetyl-CoA C-acyltransferase (octanoyl-CoA) (r), EC 2.3.1.16, 2.3.1.9
   Acetyl-CoA + Octanoyl-CoA (n-C8:0CoA) <-> 3-Oxodecanoyl-CoA + CoA  (cytosol)
   Genes: NZ_LN831024_1_1507 or NZ_LN831024_1_2040 or NZ_LN831024_1_3320

19. 3-ketoacyl-CoA thiolase
   3-Oxodecanoyl-CoA + CoA -> Acetyl-CoA + Octanoyl-CoA (n-C8:0CoA)  (cytosol)
   Genes: NZ_LN831024_1_1953 or NZ_LN831024_1_2040 or NZ_LN831024_1_2451

20. Acetyl-CoA C-acyltransferase (decanoyl-CoA) (r), EC 2.3.1.9
   Acetyl-CoA + Decanoyl-CoA (n-C10:0CoA) <-> 3-Oxododecanoyl-CoA + CoA  (cytosol)
   Genes: NZ_LN831024_1_1507 or NZ_LN831024_1_2040 or NZ_LN831024_1_3320

21. 3-ketoacyl-CoA thiolase
   3-Oxododecanoyl-CoA + CoA -> Acetyl-CoA + Decanoyl-CoA (n-C10:0CoA)  (cytosol)
   Genes: NZ_LN831024_1_1953 or NZ_LN831024_1_2040 or NZ_LN831024_1_2451

22. Acetyl-CoA C-acyltransferase (dodecanoyl-CoA) (r), EC 2.3.1.16, 2.3.1.9
   Acetyl-CoA + Dodecanoyl-CoA (n-C12:0CoA) <-> 3-Oxotetradecanoyl-CoA + CoA  (cytosol)
   Genes: NZ_LN831024_1_2040 or NZ_LN831024_1_3320

23. 3-ketoacyl-CoA thiolase
   3-Oxotetradecanoyl-CoA + CoA -> Acetyl-CoA + Dodecanoyl-CoA (n-C12:0CoA)  (cytosol)
   Genes: NZ_LN831024_1_1953 or NZ_LN831024_1_2040 or NZ_LN831024_1_2451

24. Acetyl-CoA C-acyltransferase (tetradecanoyl-CoA) (r), EC 2.3.1.155, 2.3.1.16, 2.3.1.9
   Acetyl-CoA + Tetradecanoyl-CoA (n-C14:0CoA) <-> 3-Oxohexadecanoyl-CoA + CoA  (cytosol)
   Genes: NZ_LN831024_1_1507 or NZ_LN831024_1_2040 or NZ_LN831024_1_3320

25. 3-ketoacyl-CoA thiolase
   3-Oxohexadecanoyl-CoA + CoA -> Acetyl-CoA + Tetradecanoyl-CoA (n-C14:0CoA)  (cytosol)
   Genes: NZ_LN831024_1_1953 or NZ_LN831024_1_2040 or NZ_LN831024_1_2451

26. Acetyl-CoA acyltransferase (hexadecanoyl-CoA), (r)
   3-Oxooctadecanoyl-CoA + CoA <-> Acetyl-CoA + Palmitoyl-CoA (n-C16:0CoA)  (cytosol)
   Genes: NZ_LN831024_1_1953 or NZ_LN831024_1_2040 or NZ_LN831024_1_2451 or NZ_LN831024_1_3320

27. Acetyl-CoA carboxylase, EC 6.4.1.2
   Acetyl-CoA + ATP + Bicarbonate -> ADP + H+ + Malonyl CoA + Phosphate  (cytosol)
   Genes: NZ_LN831024_1_499 or (NZ_LN831024_1_499 and NZ_LN831024_1_5091) or (NZ_LN831024_1_1318 and NZ_LN831024_1_1855 and NZ_LN831024_1_5091 and NZ_LN831024_1_5092)

28. Malonyl-CoA-ACP transacylase, EC 2.3.1.-, 2.3.1.0, 2.3.1.39, 2.3.1.85, 2.3.1.86
   Acyl carrier protein + Malonyl CoA <-> CoA + Malonyl-[acyl-carrier protein]  (cytosol)
   Genes: NZ_LN831024_1_2001 or NZ_LN831024_1_217 or (NZ_LN831024_1_1999 and NZ_LN831024_1_2001)

29. Acetyl-CoA:oxalate CoA-transferase
   Acetyl-CoA + Oxalate <-> Acetate + Oxalyl-CoA  (cytosol)
   Genes: NZ_LN831024_1_1366

30. Acetyl-CoA C-acyltransferase (3-oxovaleryl-CoA)
   Acetyl-CoA + Propanoyl-CoA <-> 3-Ocopentanoyl-CoA + CoA  (cytosol)
   Genes: NZ_LN831024_1_1953 or NZ_LN831024_1_2451 or NZ_LN831024_1_3320

31. 3-hydroxyacyl-CoA dehydrogenase (3-hydroxyacyl-CoA dehydrogenase (3-oxovaleryl-CoA))
   3-Ocopentanoyl-CoA + H+ + NADH <-> 3-Hydroxypentoyl-CoA + NAD+  (cytosol)
   Genes: NZ_LN831024_1_1952 or NZ_LN831024_1_2450

32. 3-hydroxyacyl-CoA dehydratase (3-hydroxypentanoyl-CoA)
   3-Hydroxypentoyl-CoA <-> H2O + Pent-2-enoyl-CoA  (cytosol)
   Genes: NZ_LN831024_1_1952 or NZ_LN831024_1_2220 or NZ_LN831024_1_5224

33. Acyl-CoA dehydrogenase (dodecanoyl-CoA), EC 1.3.3.6, 1.3.8.7, 1.3.8.8, 1.3.99.-, 1.3.99.3
   Dodecanoyl-CoA (n-C12:0CoA) + FAD <-> Trans-Dodec-2-enoyl-CoA + FADH2  (cytosol)
   Genes: NZ_LN831024_1_2165 or NZ_LN831024_1_2454 or NZ_LN831024_1_3429 or NZ_LN831024_1_5223 or NZ_LN831024_1_5266 or NZ_LN831024_1_5442

34. 3-hydroxyacyl-CoA dehydratase (3-hydroxydodecanoyl-CoA), EC 4.2.1.17, 4.2.1.74
   (S)-3-Hydroxydodecanoyl-CoA <-> Trans-Dodec-2-enoyl-CoA + H2O  (cytosol)
   Genes: NZ_LN831024_1_1952 or NZ_LN831024_1_2220 or NZ_LN831024_1_5224 or NZ_LN831024_1_5443

35. Acyl-CoA dehydrogenase (decanoyl-CoA), EC 1.3.99.3
   Decanoyl-CoA (n-C10:0CoA) + FAD <-> Trans-Dec-2-enoyl-CoA + FADH2  (cytosol)
   Genes: NZ_LN831024_1_2165 or NZ_LN831024_1_2454 or NZ_LN831024_1_3429 or NZ_LN831024_1_5223 or NZ_LN831024_1_5266 or NZ_LN831024_1_5442

36. 3-hydroxyacyl-CoA dehydratase (3-hydroxydecanoyl-CoA), EC 4.2.1.17, 4.2.1.74
   (S)-3-Hydroxydecanoyl-CoA <-> Trans-Dec-2-enoyl-CoA + H2O  (cytosol)
   Genes: NZ_LN831024_1_1952 or NZ_LN831024_1_2220 or NZ_LN831024_1_4360 or NZ_LN831024_1_5224 or NZ_LN831024_1_5443

37. Acyl-CoA dehydrogenase (octanoyl-CoA), EC 1.3.3.6, 1.3.8.7, 1.3.8.8, 1.3.99.-, 1.3.99.3
   FAD + Octanoyl-CoA (n-C8:0CoA) <-> FADH2 + Trans-Oct-2-enoyl-CoA  (cytosol)
   Genes: NZ_LN831024_1_2165 or NZ_LN831024_1_3429 or NZ_LN831024_1_5223 or NZ_LN831024_1_5266 or NZ_LN831024_1_5442

38. 3-hydroxyacyl-CoA dehydratase (3-hydroxyoctanoyl-CoA), EC 4.2.1.17, 4.2.1.74
   (S)-3-Hydroxyoctanoyl-CoA <-> H2O + Trans-Oct-2-enoyl-CoA  (cytosol)
   Genes: NZ_LN831024_1_1952 or NZ_LN831024_1_2220 or NZ_LN831024_1_4360 or NZ_LN831024_1_5224 or NZ_LN831024_1_5443

39. Acyl-CoA dehydrogenase (hexanoyl-CoA), EC 1.3.99.3
   FAD + Hexanoyl-CoA (n-C6:0CoA) <-> FADH2 + Trans-Hex-2-enoyl-CoA  (cytosol)
   Genes: NZ_LN831024_1_2165 or NZ_LN831024_1_2452 or NZ_LN831024_1_3429 or NZ_LN831024_1_5223 or NZ_LN831024_1_5266 or NZ_LN831024_1_5442

40. 3-hydroxyacyl-CoA dehydratase (3-hydroxyhexanoyl-CoA), EC 4.2.1.17, 4.2.1.74
   (S)-3-Hydroxyhexanoyl-CoA <-> H2O + Trans-Hex-2-enoyl-CoA  (cytosol)
   Genes: NZ_LN831024_1_1952 or NZ_LN831024_1_2220 or NZ_LN831024_1_4360 or NZ_LN831024_1_5224 or NZ_LN831024_1_5443

41. Acyl-CoA dehydrogenase (butanoyl-CoA), EC 1.3.3.6, 1.3.8.1, 1.3.8.7, 1.3.99.-, 1.3.99.3
   Butanoyl-CoA + FAD -> Crotonoyl-CoA + FADH2  (cytosol)
   Genes: NZ_LN831024_1_2165 or NZ_LN831024_1_2452 or NZ_LN831024_1_3429 or NZ_LN831024_1_5223 or NZ_LN831024_1_5266

42. 3-hydroxyacyl-CoA dehydrogenase (acetoacetyl-CoA), EC 1.1.1.35
   (S)-3-Hydroxybutanoyl-CoA + NAD+ -> Acetoacetyl-CoA + H+ + NADH  (cytosol)
   Genes: NZ_LN831024_1_1952 or NZ_LN831024_1_2450

43. 3-hydroxyacyl-CoA dehydrogenase (3-oxohexanoyl-CoA), EC 1.1.1.211, 1.1.1.35
   (S)-3-Hydroxyhexanoyl-CoA + NAD+ -> 3-Oxohexanoyl-CoA + H+ + NADH  (cytosol)
   Genes: NZ_LN831024_1_1952 or NZ_LN831024_1_2450

44. 3-hydroxyacyl-CoA dehydrogenase (3-oxooctanoyl-CoA), EC 1.1.1.211, 1.1.1.35
   (S)-3-Hydroxyoctanoyl-CoA + NAD+ -> 3-Oxooctanoyl-CoA + H+ + NADH  (cytosol)
   Genes: NZ_LN831024_1_1952 or NZ_LN831024_1_2450

45. 3-hydroxyacyl-CoA dehydrogenase (3-oxodecanoyl-CoA), EC 1.1.1.211, 1.1.1.35
   (S)-3-Hydroxydecanoyl-CoA + NAD+ -> 3-Oxodecanoyl-CoA + H+ + NADH  (cytosol)
   Genes: NZ_LN831024_1_1952 or NZ_LN831024_1_2450

46. 3-hydroxyacyl-CoA dehydrogenase (3-oxododecanoyl-CoA), EC 1.1.1.211, 1.1.1.35
   (S)-3-Hydroxydodecanoyl-CoA + NAD+ -> 3-Oxododecanoyl-CoA + H+ + NADH  (cytosol)
   Genes: NZ_LN831024_1_1952 or NZ_LN831024_1_2450

47. 3-hydroxyacyl-CoA dehydrogenase (3-oxotetradecanoyl-CoA), EC 1.1.1.211, 1.1.1.35
   (S)-3-Hydroxytetradecanoyl-CoA + NAD+ -> 3-Oxotetradecanoyl-CoA + H+ + NADH  (cytosol)
   Genes: NZ_LN831024_1_1952 or NZ_LN831024_1_2450

48. 3-hydroxyacyl-CoA dehydrogenase (3-oxohexadecanoyl-CoA), EC 1.1.1.211, 1.1.1.35
   (S)-3-Hydroxyhexadecanoyl-CoA + NAD+ -> 3-Oxohexadecanoyl-CoA + H+ + NADH  (cytosol)
   Genes: NZ_LN831024_1_1952 or NZ_LN831024_1_2450

49. 3-hydroxyacyl-CoA dehydrogenase (3-oxooctadecanoyl-CoA), EC 1.1.1.35
   (S)-3-Hydroxyoctadecanoyl-CoA + NAD+ -> 3-Oxooctadecanoyl-CoA + H+ + NADH  (cytosol)
   Genes: NZ_LN831024_1_1952 or NZ_LN831024_1_2220

Genes: NZ_LN831024_1_1953, NZ_LN831024_1_2040, NZ_LN831024_1_2451, NZ_LN831024_1_1020, NZ_LN831024_1_1369, NZ_LN831024_1_1507, NZ_LN831024_1_3046, NZ_LN831024_1_3320, NZ_LN831024_1_4092, NZ_LN831024_1_499, NZ_LN831024_1_5091, NZ_LN831024_1_1318, NZ_LN831024_1_1855, NZ_LN831024_1_5092, NZ_LN831024_1_2165, NZ_LN831024_1_2452, NZ_LN831024_1_3429, NZ_LN831024_1_5223, NZ_LN831024_1_5266, NZ_LN831024_1_5442, NZ_LN831024_1_2454, NZ_LN831024_1_512, NZ_LN831024_1_1366, NZ_LN831024_1_1952, NZ_LN831024_1_5224, NZ_LN831024_1_2220, NZ_LN831024_1_4360, NZ_LN831024_1_5443, NZ_LN831024_1_2450, NZ_LN831024_1_2001, NZ_LN831024_1_217, NZ_LN831024_1_1999